# Citrate cycle (TCA cycle) - Chlamydia trachomatis L2b/Ams3
KEGG pathway ctlm00020
Organism: Chlamydia trachomatis L2b/Ams3 (Prokaryotes > Bacteria > Chlamydiota > Chlamydia)
Derived from the reference map by orthology, which does not show that the pathway is active here.
Only part of this genome's gene assignments is listed here.
Class: Metabolism > Carbohydrate metabolism

The citrate cycle (TCA cycle, Krebs cycle) is an important aerobic pathway for the final steps of the oxidation of carbohydrates and fatty acids. The cycle starts with acetyl-CoA, the activated form of acetate, derived from glycolysis and pyruvate oxidation for carbohydrates and from beta oxidation of fatty acids. The two-carbon acetyl group in acetyl-CoA is transferred to the four-carbon compound of oxaloacetate to form the six-carbon compound of citrate. In a series of reactions two carbons in citrate are oxidized to CO2 and the reaction pathway supplies NADH for use in the oxidative phosphorylation and other metabolic processes. The pathway also supplies important precursor metabolites including 2-oxoglutarate. At the end of the cycle the remaining four-carbon part is transformed back to oxaloacetate. According to the genome sequence data, many organisms seem to lack genes for the full cycle, but contain genes for specific segments.

## Citrate cycle, second carbon oxidation, 2-oxoglutarate => oxaloacetate (module M00011, complete in this genome)
(1) 2-Oxoglutarate + Enzyme N6-(lipoyl)lysine => [Dihydrolipoyllysine-residue succinyltransferase] S-succinyldihydrolipoyllysine. 2-Oxoglutarate + Thiamin diphosphate <=> 3-Carboxy-1-hydroxypropyl-ThPP + CO2 (R00621, EC 1.2.4.2). Catalysed by 2-oxoglutarate dehydrogenase E1 component: L2BAMS3_00056. Then: 3-Carboxy-1-hydroxypropyl-ThPP + Enzyme N6-(lipoyl)lysine <=> [Dihydrolipoyllysine-residue succinyltransferase] S-succinyldihydrolipoyllysine + Thiamin diphosphate (R03316, EC 1.2.4.2). Catalysed by 2-oxoglutarate dehydrogenase E1 component: L2BAMS3_00056. Alternatively: 2-Oxoglutarate + Enzyme N6-(lipoyl)lysine <=> [Dihydrolipoyllysine-residue succinyltransferase] S-succinyldihydrolipoyllysine + CO2 (R01700, EC 1.2.4.2). Catalysed by 2-oxoglutarate dehydrogenase E1 component: L2BAMS3_00056.
(2) [Dihydrolipoyllysine-residue succinyltransferase] S-succinyldihydrolipoyllysine <=> Succinyl-CoA + Enzyme N6-(dihydrolipoyl)lysine. Reaction R02570.
(3) Enzyme N6-(dihydrolipoyl)lysine <=> Enzyme N6-(lipoyl)lysine. Enzyme N6-(dihydrolipoyl)lysine + NAD+ <=> Enzyme N6-(lipoyl)lysine + NADH + H+ (R07618, EC 1.8.1.4). Catalysed by dihydrolipoyl dehydrogenase: L2BAMS3_00584.
(4) Succinyl-CoA <=> Succinate. Reaction R00405 or R00432 or R00727 or R10343.
(5) Succinate <=> Fumarate. Quinone + Succinate <=> Hydroquinone + Fumarate (R02164, EC 1.3.5.1). Catalysed by succinate dehydrogenase flavoprotein subunit: L2BAMS3_00619; succinate dehydrogenase cytochrome b subunit: L2BAMS3_00620.
(6) Fumarate <=> (S)-Malate. Reaction R01082.
(7) (S)-Malate <=> Oxaloacetate. (S)-Malate + NAD+ <=> Oxaloacetate + NADH + H+ (R00342, EC 1.1.1.37). Catalysed by malate dehydrogenase: L2BAMS3_00389.

## Pyruvate oxidation, pyruvate => acetyl-CoA (module M00307, complete in this genome)
(1) Pyruvate + Thiamin diphosphate => 2-(alpha-Hydroxyethyl)thiamine diphosphate. Pyruvate + Thiamin diphosphate <=> 2-(alpha-Hydroxyethyl)thiamine diphosphate + CO2 (R00014, EC 1.2.4.1). Catalysed by pyruvate dehydrogenase E1 component subunit alpha: L2BAMS3_00250; pyruvate dehydrogenase E1 component subunit beta: L2BAMS3_00251.
(2) 2-(alpha-Hydroxyethyl)thiamine diphosphate + Enzyme N6-(lipoyl)lysine <=> [Dihydrolipoyllysine-residue acetyltransferase] S-acetyldihydrolipoyllysine + Thiamin diphosphate (R03270, EC 1.2.4.1). Catalysed by pyruvate dehydrogenase E1 component subunit alpha: L2BAMS3_00250; pyruvate dehydrogenase E1 component subunit beta: L2BAMS3_00251.
(3) [Dihydrolipoyllysine-residue acetyltransferase] S-acetyldihydrolipoyllysine <=> Acetyl-CoA + Enzyme N6-(dihydrolipoyl)lysine. Acetyl-CoA + Enzyme N6-(dihydrolipoyl)lysine <=> CoA + [Dihydrolipoyllysine-residue acetyltransferase] S-acetyldihydrolipoyllysine (R02569, EC 2.3.1.12). Catalysed by pyruvate dehydrogenase E2 component (dihydrolipoyllysine-residue acetyltransferase): L2BAMS3_00252.
* Alternative to steps 1-3: Pyruvate => Acetyl-CoA. Pyruvate + CoA + NAD+ <=> Acetyl-CoA + CO2 + NADH + H+ (R00209, EC 1.2.1.104). Catalysed by pyruvate dehydrogenase E1 component subunit alpha: L2BAMS3_00250; pyruvate dehydrogenase E1 component subunit beta: L2BAMS3_00251; dihydrolipoyl dehydrogenase: L2BAMS3_00584; pyruvate dehydrogenase E2 component (dihydrolipoyllysine-residue acetyltransferase): L2BAMS3_00252.
(4) Enzyme N6-(dihydrolipoyl)lysine <=> Enzyme N6-(lipoyl)lysine. Reaction R07618 (L2BAMS3_00584), as in step 3 of module M00011.

## Modules complete in this genome
* Citrate cycle, second carbon oxidation, 2-oxoglutarate => oxaloacetate (M00011)
* Pyruvate oxidation, pyruvate => acetyl-CoA (M00307)
